AGORA2 Staphylococcus aureus M0252: Fructose and mannose metabolism
Organism: Staphylococcus aureus M0252
6 reactions and 6 genes.

1. D-Fructose 1-Phosphate D-Glyceraldehyde-3-Phosphate-Lyase, EC 4.1.2.13
   D-Fructose 1-phosphate <-> Dihydroxyacetone phosphate + D-Glyceraldehyde  (cytosol)
   Genes: SY9_RS05955

2. Hexokinase (D-Mannose:ATP), EC 2.7.1.1, 2.7.1.7
   ATP + D-Mannose -> ADP + H+ + D-Mannose 6-phosphate  (cytosol)

3. Mannose-6-Phosphate Isomerase, EC 5.3.1.8
   D-Mannose 6-phosphate <-> D-Fructose 6-phosphate  (cytosol)
   Genes: SY9_RS08495 or SY9_RS06045

4. mannitol-1-phosphate 5-dehydrogenase, EC 1.1.1.17
   D-Mannitol 1-phosphate + NAD+ <-> D-Fructose 6-phosphate + H+ + NADH  (cytosol)
   Genes: SY9_RS06100

5. Phosphomannomutase, EC 5.4.2.8
   D-Mannose 1-phosphate <-> D-Mannose 6-phosphate  (cytosol)
   Genes: SY9_RS07750

6. Hexokinase (D-Fructose:ATP), EC 2.7.1.1, 2.7.1.4
   ATP + D-Fructose -> ADP + D-Fructose 6-phosphate + H+  (cytosol)
   Genes: SY9_RS05510

Genes: SY9_RS05955, SY9_RS05510, SY9_RS06100, SY9_RS08495, SY9_RS06045, SY9_RS07750